Vitamin B6 metabolism in Levilactobacillus brevis subsp. gravesensis
Subsystem of Lactobacillus brevis subsp. gravesensis ATCC 27305 (Tjmoutinho/Lactobacillus), a genome-scale metabolic model of Levilactobacillus brevis subsp. gravesensis. It holds 7 reactions and 8 genes.
The model file names no subsystems; reactions are grouped by the subsystem or pathway that their identifiers have in BiGG, VMH, KEGG or MetaCyc, so a group may be only a fragment of its pathway.

1. D-erythrose 4-phosphate:NAD+ oxidoreductase (rxn01331_c), EC 1.2.1.72
   H2O + NAD + D-Erythrose4-phosphate -> NADH + 2 H+ + 4-Phosphoerythronate  (cytosol)
   Genes: 525310_._3_._peg_._1065 or 525310_._3_._peg_._1099 or 525310_._3_._peg_._2513

2. ATP:pyridoxal 5'-phosphotransferase (rxn00124_c), EC 2.7.1.35
   ATP + Pyridoxal <-> ADP + Pyridoxal phosphate + H+  (cytosol)
   Genes: 525310_._3_._peg_._1000 or (525310_._3_._peg_._1128 or 525310_._3_._peg_._2610)

3. O-Phospho-4-hydroxy-L-threonine phospho-lyase (adding water) (rxn03446_c), EC 4.2.3.1
   H2O + 4-(Phosphonooxy)-threonine -> Phosphate + 4-Hydroxy-L-threonine  (cytosol)
   Genes: 525310_._3_._peg_._1127

4. ATP:pyridoxine 5'-phosphotransferase (rxn01396_c), EC 2.7.1.-, 2.7.1.35
   ATP + Pyridoxol <-> ADP + H+ + Pyridoxine phosphate  (cytosol)
   Genes: 525310_._3_._peg_._1000 or (525310_._3_._peg_._1128 or 525310_._3_._peg_._2610)

5. ATP:pyridoxal 5'-phosphotransferase (rxn01807_c), EC 2.7.1.35
   ATP + PM <-> ADP + H+ + Pyridoxamine phosphate  (cytosol)
   Genes: 525310_._3_._peg_._1000 or (525310_._3_._peg_._1128 or 525310_._3_._peg_._2610)

6. O-Phospho-4-hydroxy-L-threonine:2-oxoglutarate aminotransferase (rxn03445_c), EC 2.6.1.52
   2-Oxoglutarate + 4-(Phosphonooxy)-threonine <-> L-Glutamate + 2-Oxo-3-hydroxy-4-phosphobutanoate  (cytosol)
   Genes: 525310_._3_._peg_._98

7. Pyridoxal 5-phosphate synthase (rxn05144_c)
   L-Glutamine + Glyceraldehyde3-phosphate + D-Ribulose5-phosphate -> 3 H2O + Phosphate + Pyridoxal phosphate + L-Glutamate + H+  (cytosol)

Genes: 525310_._3_._peg_._1065, 525310_._3_._peg_._1099, 525310_._3_._peg_._2513, 525310_._3_._peg_._1000, 525310_._3_._peg_._1128, 525310_._3_._peg_._2610, 525310_._3_._peg_._1127, 525310_._3_._peg_._98